One subsystem of 33039.31 (emmamglass/ProbioticsAndWomensHealth), a genome-scale metabolic model of Mediterraneibacter torques: 5 reactions and 7 genes.
The model file names no subsystems; reactions are grouped by the subsystem or pathway that their identifiers have in BiGG, VMH, KEGG or MetaCyc, so a group may be only a fragment of its pathway.
The model names genes by KEGG entries, such as rgn:RGna_04125. These are probably homologs, not this organism's own genes.

reaction | equation | compartment | EC | gene rule | PMID
1-Deoxy-D-Xylulose-5-Phosphate Synthase | Pyruvate + H+ + Glyceraldehyde3-phosphate => 1-deoxy-D-xylulose5-phosphate + CO2 | cytosol | 2.2.1.7 | rgn:RGna_04125 | -
ATP:thiamine phosphotransferase | Thiamine phosphate + ADP => Thiamin + ATP | cytosol | 2.7.1.89 | mea:Mex_1p1683 | -
Thiamine Pyrophosphokinase | ATP + Thiamin <=> AMP + TPP + H+ | cytosol | 2.7.6.2 | rto:RTO_10620 | -
Thiamin Diphosphate Phosphohydrolase | H2O + TPP <=> Phosphate + H+ + Thiamine phosphate | cytosol | 3.6.1.15 | rto:RTO_10640 or ctc:CTC_01226 or psuu:Psuf_007680 | -
Rxnqt-4191.D | H2O + Thiamine phosphate => Phosphate + H+ + Thiamin | cytosol | 3.1.3.-, 3.1.3.100, 3.1.3.2 | rto:RTO_10640 or ctc:CTC_01226 or llm:llmg_1854 or psuu:Psuf_007680 | -

Subsystem: Thiamine metabolism